One subsystem of bigg_iIT341-sbml3 (dengxiao01/model_contorl), a genome-scale metabolic model of Helicobacter pylori 26695: 4 reactions and 5 genes.
The model file names no subsystems; reactions are grouped by the subsystem or pathway that their identifiers have in BiGG, VMH, KEGG or MetaCyc, so a group may be only a fragment of its pathway.

1. mnxr100926c3
   myristoyl-[acyl-carrier protein] + carboxyacetyl-[acyl-carrier protein] + NADPH → CO2 + NADP(+) + R-3-hydroxypalmitoyl-[acyl-carrier protein] + sulfaniumyl group  (cytoplasm)

2. mnxr100927c3
   palmitoyl-[acyl-carrier protein] (OLD) + carboxyacetyl-[acyl-carrier protein] + NADPH → CO2 + NADP(+) + (R)-3-Hydroxyoctadecanoyl-[acyl-carrier protein] + sulfaniumyl group  (cytoplasm)
   Genes: fabI;HP_0195 and fabZ;HP_1376 and HP_0558 and HP_0561

3. mnxr96395c3
   acetoacetyl-[acp] + 7 carboxyacetyl-[acyl-carrier protein] + 16 NADPH → 7 CO2 + Octadecanoyl-ACP (n-C18:0ACP) + 16 NADP(+) + 7 sulfaniumyl group + 8 H2O  (cytoplasm)
   Genes: fabI;HP_0195 and fabZ;HP_1376 and HP_0558 and HP_0561

4. mnxr96399c3
   (S)-S-adenosyl-L-methionine + Cis-octadec-11-enoyl-[acyl-carrier protein] (n-C18:1) → S-adenosyl-L-homocysteine + 19 carbon cyclopropane-ACP  (cytoplasm)
   Genes: (fabI;HP_0195 and fabZ;HP_1376 and HP_0558 and HP_0561) or HP_0416

Subsystem: Fatty acid synthesis